A KEGG organism pathway
Organism: Ruminococcus sp. FMB-CY1 (Prokaryotes > Bacteria > Clostridia > Ruminococcus)
The steps and any description are KEGG's general ones. This genome's genes are matched to them by orthology.
Only part of this genome's gene assignments is listed here.

Reaction sequence 1 (genes listed for only part of it):
(1) Chorismate => Anthranilate. Chorismate + Ammonia <=> Anthranilate + Pyruvate + H2O (R00985, EC 4.1.3.27). Catalysed by anthranilate synthase component I: trpE (LCN94_09810). Alternatively: Chorismate + L-Glutamine <=> Anthranilate + Pyruvate + L-Glutamate (R00986, EC 4.1.3.27). Catalysed by anthranilate synthase component I: trpE.
(2) Anthranilate <=> N-(5-Phospho-D-ribosyl)anthranilate. Reaction R01073.
(3) N-(5-Phospho-D-ribosyl)anthranilate <=> 1-(2-Carboxyphenylamino)-1-deoxy-D-ribulose 5-phosphate. Reaction R03509.
(4) 1-(2-Carboxyphenylamino)-1-deoxy-D-ribulose 5-phosphate <=> Indoleglycerol phosphate. 1-(2-Carboxyphenylamino)-1-deoxy-D-ribulose 5-phosphate <=> Indoleglycerol phosphate + CO2 + H2O (R03508, EC 4.1.1.48). Catalysed by indole-3-glycerol phosphate synthase: trpC (LCN94_09795).
(5) Indoleglycerol phosphate <=> L-Tryptophan. L-Serine + Indoleglycerol phosphate <=> L-Tryptophan + D-Glyceraldehyde 3-phosphate + H2O (R02722, EC 4.2.1.20). Catalysed by tryptophan synthase alpha chain: trpA (LCN94_09785).

Reaction sequence 2 (genes listed for only part of it):
(1) Phosphoenolpyruvate + D-Erythrose 4-phosphate => 2-Dehydro-3-deoxy-D-arabino-heptonate 7-phosphate. Phosphoenolpyruvate + D-Erythrose 4-phosphate + H2O <=> 2-Dehydro-3-deoxy-D-arabino-heptonate 7-phosphate + Orthophosphate (R01826, EC 2.5.1.54). Catalysed by 3-deoxy-7-phosphoheptulonate synthase: aroF (LCN94_09730).
(2) 2-Dehydro-3-deoxy-D-arabino-heptonate 7-phosphate => 3-Dehydroquinate. 2-Dehydro-3-deoxy-D-arabino-heptonate 7-phosphate <=> 3-Dehydroquinate + Orthophosphate (R03083, EC 4.2.3.4). Catalysed by 3-dehydroquinate synthase: aroB (LCN94_09740).
(3) 3-Dehydroquinate <=> 3-Dehydroshikimate. 3-Dehydroquinate <=> 3-Dehydroshikimate + H2O (R03084, EC 4.2.1.10). Catalysed by 3-dehydroquinate dehydratase II: aroQ (LCN94_05560).
(4) 3-Dehydroshikimate <=> Shikimate. Reaction R02413.
(5) Shikimate => Shikimate 3-phosphate. Reaction R02412.
(6) Shikimate 3-phosphate <=> 5-O-(1-Carboxyvinyl)-3-phosphoshikimate. Phosphoenolpyruvate + Shikimate 3-phosphate <=> Orthophosphate + 5-O-(1-Carboxyvinyl)-3-phosphoshikimate (R03460, EC 2.5.1.19). Catalysed by 3-phosphoshikimate 1-carboxyvinyltransferase: aroA (LCN94_09745).
(7) 5-O-(1-Carboxyvinyl)-3-phosphoshikimate => Chorismate. 5-O-(1-Carboxyvinyl)-3-phosphoshikimate <=> Chorismate + Orthophosphate (R01714, EC 4.2.3.5). Catalysed by chorismate synthase: aroC (LCN94_09750).

Further reactions:
Phenylpyruvate <=> L-Phenylalanine. L-Phenylalanine + 2-Oxoglutarate <=> Phenylpyruvate + L-Glutamate (R00694, EC 2.6.1.9). Catalysed by histidinol-phosphate aminotransferase: hisC (LCN94_02030).
3-(4-Hydroxyphenyl)pyruvate <=> L-Tyrosine. L-Tyrosine + 2-Oxoglutarate <=> 3-(4-Hydroxyphenyl)pyruvate + L-Glutamate (R00734, EC 2.6.1.9). Catalysed by histidinol-phosphate aminotransferase: hisC.
Indoleglycerol phosphate <=> Indole. Indoleglycerol phosphate <=> Indole + D-Glyceraldehyde 3-phosphate (R02340, EC 4.2.1.20). Catalysed by tryptophan synthase alpha chain: trpA.
Indole => L-Tryptophan. L-Serine + Indole <=> L-Tryptophan + H2O (R00674, EC 4.2.1.20). Catalysed by tryptophan synthase alpha chain: trpA.

The pathway described above: Phenylalanine, tyrosine and tryptophan biosynthesis - Ruminococcus sp. FMB-CY1
KEGG pathway ruc00400
Class: Metabolism > Amino acid metabolism

Modules complete in this genome:
Tryptophan biosynthesis, chorismate => tryptophan (M00023)
